One subsystem of Path2Models BMID000000142476, a genome-scale metabolic model of Myxococcus stipitatus (strain DSM 14675 / JCM 12634 / Mx s8): 15 reactions and 17 genes.
The model assigns no subsystems; reactions are grouped by the KEGG pathway of their KEGG reaction, so a group may be only a fragment of its pathway. Arrows are two-way because the pipeline did not curate directions.

reaction | equation | compartment | EC | gene rule | PMID
acetyl-CoA:acetoacetyl-CoA C-acetyltransferase (thioester-hydrolysing, carboxymethyl-forming) | H(+) + CoA + (3S)-3-hydroxy-3-methylglutaryl-CoA(5-) ⇌ acetoacetyl-CoA(4-) + H2O + acetyl-CoA(4-) | intracellular | 2.3.3.10, 4.1.3.5 | MYSTI_03691 | -
Acetyl-CoA:acetyl-CoA C-acetyltransferase | CoA + acetoacetyl-CoA(4-) ⇌ 2 acetyl-CoA(4-) | intracellular | 2.3.1.16, 2.3.1.9 | MYSTI_04126 or MYSTI_04819 or MYSTI_04977 or MYSTI_06123 | -
1-Deoxy-D-xylulose-5-phosphate pyruvate-lyase (carboxylating) | H(+) + pyruvate + D-glyceraldehyde 3-phosphate ⇌ CO(2) + 1-deoxy-D-xylulose 5-phosphate(2-) | intracellular | 2.2.1.7 | MYSTI_05093 | -
ATP:(R)-5-diphosphomevalonate carboxy-lyase (adding ATP; isopentenyl-diphosphate-forming) | H(+) + CO(2) + ADP + Isopentenyl diphosphate + phosphate ⇌ ATP + (R)-Mevalonate-5-diphosphate | intracellular | 4.1.1.33 | MYSTI_05503 | -
ATP:(R)-5-phosphomevalonate phosphotransferase | (R)-Mevalonate-5-diphosphate + ADP ⇌ H(+) + ATP + (R)-5-phosphonatomevalonate(3-) | intracellular | 2.7.4.2 | MYSTI_05502 | -
ATP:(R)-mevalonate 5-phosphotransferase | H(+) + (R)-5-phosphonatomevalonate(3-) + ADP ⇌ ATP + (R)-mevalonate | intracellular | 2.7.1.36 | MYSTI_05504 | -
(R)-Mevalonate:NAD+ oxidoreductase (CoA-acetylating) | 2 H(+) + 2 NADH(2-) + (3S)-3-hydroxy-3-methylglutaryl-CoA(5-) ⇌ CoA + (R)-mevalonate + 2 NAD(+) | intracellular | 1.1.1.88 | MYSTI_05505 or MYSTI_05827 | -
(R)-Mevalonate:NADP+ oxidoreductase (CoA acylating) | 2 H(+) + (3S)-3-hydroxy-3-methylglutaryl-CoA(5-) + 2 NADPH ⇌ CoA + (R)-mevalonate + 2 NADP(+) | intracellular | 1.1.1.34 | MYSTI_05827 or MYSTI_05505 | -
Isopentenyl-diphosphate delta3-delta2-isomerase | Dimethylallyl diphosphate ⇌ Isopentenyl diphosphate | intracellular | 5.3.3.2 | MYSTI_05506 | -
GPPSYN-RXN | Dimethylallyl diphosphate + Isopentenyl diphosphate ⇌ Geranyl diphosphate + diphosphate(3-) | intracellular | 2.5.1.1, 2.5.1.10, 2.5.1.29 | MYSTI_00904 or MYSTI_05094 | -
Geranyl-diphosphate:isopentenyl-diphosphate geranyltrans-transferase | Geranyl diphosphate + Isopentenyl diphosphate ⇌ diphosphate(3-) + Farnesyl diphosphate | intracellular | 2.5.1.1, 2.5.1.10, 2.5.1.29 | MYSTI_00904 or MYSTI_05094 | -
(2E,6E)-farnesyl-diphosphate:isopentenyl-diphosphate cistransferase (adding 8 isopentenyl units) | Farnesyl diphosphate + 8 Isopentenyl diphosphate ⇌ 8 diphosphate(3-) + Undecaprenyl diphosphate | intracellular | 2.5.1.31 | MYSTI_02946 | -
trans,trans-Farnesyl-diphosphate:isopentenyl-diphosphate farnesyltranstransferase | Farnesyl diphosphate + Isopentenyl diphosphate ⇌ diphosphate(3-) + Geranylgeranyl diphosphate | intracellular | 2.5.1.29 | MYSTI_00904 or MYSTI_05094 | -
(2E,6E)-farnesyl-diphosphate:isopentenyl-diphosphate farnesyltranstransferase (adding 5 isopentenyl units) | Farnesyl diphosphate + 5 Isopentenyl diphosphate ⇌ 5 diphosphate(3-) + all-trans-Octaprenyl diphosphate | intracellular | 2.5.1.90 | MYSTI_04265 | -
CAAX protease | H2O + S-Farnesyl protein ⇌ a peptide + Protein C-terminal S-farnesyl-L-cysteine | intracellular | 3.4.22.-, 3.4.24.84 | MYSTI_06412 | -

Subsystem: Terpenoid backbone biosynthesis